Transport, periplasmatic in Bacteroides ovatus 3 8 47FAA (part 4 of 5)
Subsystem of AGORA2 Bacteroides ovatus 3 8 47FAA, a genome-scale metabolic model of Bacteroides ovatus 3 8 47FAA, version 2.01. It holds 994 reactions.

588. Ketoprofen Glucuronide diffusion extracellular to periplasm
   Ketoprofen Glucuronide [extracellular space] ⇌ Ketoprofen Glucuronide [periplasm]

589. Glucuronate transport in via proton symport Ketoprofen Glucuronide, periplasmatic
   H+ [periplasm] + Ketoprofen Glucuronide [periplasm] → H+ [cytosol] + Ketoprofen Glucuronide [cytosol]

590. beta-glucuronidase reaction product export Ketoprofen (2-(3-Benzoylphenyl)Propionic Acid), periplasmatic
   Ketoprofen (2-(3-Benzoylphenyl)Propionic Acid) [cytosol] → Ketoprofen (2-(3-Benzoylphenyl)Propionic Acid) [periplasm]

591. Ketoprofen (2-(3-Benzoylphenyl)Propionic Acid) diffusion extracellular to periplasm
   Ketoprofen (2-(3-Benzoylphenyl)Propionic Acid) [extracellular space] ⇌ Ketoprofen (2-(3-Benzoylphenyl)Propionic Acid) [periplasm]

592. Lactulose diffusion extracellular to periplasm
   Lactulose [extracellular space] ⇌ Lactulose [periplasm]

593. Lactulose transport via proton symport, periplasmatic
   H+ [periplasm] + Lactulose [periplasm] ⇌ H+ [cytosol] + Lactulose [cytosol]

594. D-lactate diffusion extracellular to periplasm
   D-lactate [extracellular space] ⇌ D-lactate [periplasm]

595. D-Lactate Transport via Proton Symport, periplasmatic
   H+ [periplasm] + D-lactate [periplasm] ⇌ H+ [cytosol] + D-lactate [cytosol]

596. L-lactate diffusion extracellular to periplasm
   L-lactate [extracellular space] ⇌ L-lactate [periplasm]

597. L-Lactate Reversible Transport via Proton Symport, periplasmatic
   H+ [periplasm] + L-lactate [periplasm] ⇌ H+ [cytosol] + L-lactate [cytosol]

598. Lactose diffusion extracellular to periplasm
   Lactose [extracellular space] ⇌ Lactose [periplasm]

599. lactose transport via ABC system (import), periplasmatic
   ATP [cytosol] + H2O [cytosol] + Lactose [periplasm] → ADP [cytosol] + H+ [cytosol] + Lactose [cytosol] + phosphate [cytosol]

600. L-leucine diffusion extracellular to periplasm
   L-leucine [extracellular space] ⇌ L-leucine [periplasm]

601. L-leucine reversible transport via proton symport, periplasmatic
   H+ [periplasm] + L-leucine [periplasm] ⇌ H+ [cytosol] + L-leucine [cytosol]

602. beta-glucuronidase reaction product export Losartan-E3174/ losartan-M6, periplasmatic
   Losartan-E3174/ losartan-M6 [cytosol] → Losartan-E3174/ losartan-M6 [periplasm]

603. Losartan-E3174/ losartan-M6 diffusion extracellular to periplasm
   Losartan-E3174/ losartan-M6 [extracellular space] ⇌ Losartan-E3174/ losartan-M6 [periplasm]

604. Losartan-N1-glucuronide diffusion extracellular to periplasm
   Losartan-N1-glucuronide [extracellular space] ⇌ Losartan-N1-glucuronide [periplasm]

605. Glucuronate transport in via proton symport Losartan-N1-glucuronide, periplasmatic
   H+ [periplasm] + Losartan-N1-glucuronide [periplasm] → H+ [cytosol] + Losartan-N1-glucuronide [cytosol]

606. Losartan-M4 (glucuronide derivative) diffusion extracellular to periplasm
   Losartan-M4 (glucuronide derivative) [extracellular space] ⇌ Losartan-M4 (glucuronide derivative) [periplasm]

607. Glucuronate transport in via proton symport Losartan-M4 (glucuronide derivative), periplasmatic
   H+ [periplasm] + Losartan-M4 (glucuronide derivative) [periplasm] → H+ [cytosol] + Losartan-M4 (glucuronide derivative) [cytosol]

608. Losartan-N2-glucuronide / Losartan-M7 diffusion extracellular to periplasm
   Losartan-N2-glucuronide / Losartan-M7 [extracellular space] ⇌ Losartan-N2-glucuronide / Losartan-M7 [periplasm]

609. Glucuronate transport in via proton symport Losartan-N2-glucuronide / Losartan-M7, periplasmatic
   H+ [periplasm] + Losartan-N2-glucuronide / Losartan-M7 [periplasm] → H+ [cytosol] + Losartan-N2-glucuronide / Losartan-M7 [cytosol]

610. beta-glucuronidase reaction product export Losartan, periplasmatic
   Losartan [cytosol] → Losartan [periplasm]

611. Losartan diffusion extracellular to periplasm
   Losartan [extracellular space] ⇌ Losartan [periplasm]

612. L-lysine diffusion extracellular to periplasm
   L-lysine [extracellular space] ⇌ L-lysine [periplasm]

613. L-lysine transport out via proton antiport reversible, periplasmatic
   H+ [periplasm] + L-lysine [cytosol] ⇌ H+ [cytosol] + L-lysine [periplasm]

614. Glycodeoxycholic Acid diffusion extracellular to periplasm
   Glycodeoxycholic Acid [extracellular space] ⇌ Glycodeoxycholic Acid [periplasm]

615. Valeric Acid diffusion extracellular to periplasm
   Valeric Acid [extracellular space] ⇌ Valeric Acid [periplasm]

616. Valerate Transport via Proton Symport, Reversible, periplasmatic
   Valeric Acid [periplasm] + H+ [periplasm] ⇌ Valeric Acid [cytosol] + H+ [cytosol]

617. maltotriose diffusion extracellular to periplasm
   maltotriose [extracellular space] ⇌ maltotriose [periplasm]

618. Maltotriose transport via ABC system, periplasmatic, EC 3.6.3
   ATP [cytosol] + H2O [cytosol] + maltotriose [periplasm] → ADP [cytosol] + H+ [cytosol] + maltotriose [cytosol] + phosphate [cytosol]

619. Maltose diffusion extracellular to periplasm
   Maltose [extracellular space] ⇌ Maltose [periplasm]

620. maltose transport via ABC system, periplasmatic, EC 3.6.3.19
   ATP [cytosol] + H2O [cytosol] + Maltose [periplasm] → ADP [cytosol] + H+ [cytosol] + Maltose [cytosol] + phosphate [cytosol]

621. Alpha-mannan, yeast, has a MW of about 25000 (PMID: 5461381), equals ~ 140 mannose units. ID according to iMM904 diffusion extra... <Preview truncated at 128 characters>
   Alpha-mannan, yeast, has a MW of about 25000 (PMID: 5461381), equals ~ 140 mannose units. ID according to iMM904 [extracellular space] ⇌ Alpha-mannan, yeast, has a MW of about 25000 (PMID: 5461381), equals ~ 140 mannose units. ID according to iMM904 [periplasm]

622. D-Mannuronic acid ABC transporter, periplasmatic
   ATP [cytosol] + H2O [cytosol] + D-Mannuronic acid [cytosol] → ADP [cytosol] + H+ [cytosol] + D-Mannuronic acid [periplasm] + phosphate [cytosol]

623. D-Mannuronic acid diffusion extracellular to periplasm
   D-Mannuronic acid [extracellular space] ⇌ D-Mannuronic acid [periplasm]

624. mannotriose (beta-1,4) diffusion extracellular to periplasm
   mannotriose (beta-1,4) [extracellular space] ⇌ mannotriose (beta-1,4) [periplasm]

625. mannotriose transport via ABC transporter, periplasmatic
   ATP [cytosol] + H2O [cytosol] + mannotriose (beta-1,4) [periplasm] → ADP [cytosol] + H+ [cytosol] + mannotriose (beta-1,4) [cytosol] + phosphate [cytosol]

626. D-Mannose diffusion extracellular to periplasm
   D-Mannose [extracellular space] ⇌ D-Mannose [periplasm]

627. mannose transport via ABC transporter, periplasmatic
   ATP [cytosol] + H2O [cytosol] + D-Mannose [periplasm] → ADP [cytosol] + H+ [cytosol] + D-Mannose [cytosol] + phosphate [cytosol]

628. Midazolam-Glucuronide diffusion extracellular to periplasm
   Midazolam-Glucuronide [extracellular space] ⇌ Midazolam-Glucuronide [periplasm]

629. Glucuronate transport in via proton symport Midazolam-glucuronide, periplasmatic
   H+ [periplasm] + Midazolam-Glucuronide [periplasm] → H+ [cytosol] + Midazolam-Glucuronide [cytosol]

630. Midazolam Glucuronide diffusion extracellular to periplasm
   Midazolam Glucuronide [extracellular space] ⇌ Midazolam Glucuronide [periplasm]

631. Glucuronate transport in via proton symport Midazolam Glucuronide, periplasmatic
   H+ [periplasm] + Midazolam Glucuronide [periplasm] → H+ [cytosol] + Midazolam Glucuronide [cytosol]

632. beta-glucuronidase reaction product export Midazolam, periplasmatic
   Midazolam [cytosol] → Midazolam [periplasm]

633. Midazolam diffusion extracellular to periplasm
   Midazolam [extracellular space] ⇌ Midazolam [periplasm]

634. methanol diffusion extracellular to periplasm
   methanol [extracellular space] ⇌ methanol [periplasm]

635. Methanol Diffusion, periplasmatic
   methanol [periplasm] ⇌ methanol [cytosol]

636. L-methionine-R-sulfoxide diffusion extracellular to periplasm
   L-methionine-R-sulfoxide [extracellular space] ⇌ L-methionine-R-sulfoxide [periplasm]

637. L-methionine R-oxide transport via ABC system, periplasmatic
   ATP [cytosol] + H2O [cytosol] + L-methionine-R-sulfoxide [periplasm] → ADP [cytosol] + H+ [cytosol] + L-methionine-R-sulfoxide [cytosol] + phosphate [cytosol]

638. L-Methionine Sulfoxide diffusion extracellular to periplasm
   L-Methionine Sulfoxide [extracellular space] ⇌ L-Methionine Sulfoxide [periplasm]

639. L-methionine S-oxide transport via ABC system, periplasmatic
   ATP [cytosol] + H2O [cytosol] + L-Methionine Sulfoxide [periplasm] → ADP [cytosol] + H+ [cytosol] + L-Methionine Sulfoxide [cytosol] + phosphate [cytosol]

640. D-Methionine diffusion extracellular to periplasm
   D-Methionine [extracellular space] ⇌ D-Methionine [periplasm]

641. D-methionine transport via ABC system, periplasmatic
   ATP [cytosol] + H2O [cytosol] + D-Methionine [periplasm] → ADP [cytosol] + H+ [cytosol] + D-Methionine [cytosol] + phosphate [cytosol]

642. L-methionine diffusion extracellular to periplasm
   L-methionine [extracellular space] ⇌ L-methionine [periplasm]

643. L-methionine transport via ABC system, periplasmatic
   ATP [cytosol] + H2O [cytosol] + L-methionine [periplasm] → ADP [cytosol] + H+ [cytosol] + L-methionine [cytosol] + phosphate [cytosol]

644. L-methionine reversible transport via proton symport, periplasmatic
   H+ [periplasm] + L-methionine [periplasm] ⇌ H+ [cytosol] + L-methionine [cytosol]

645. magnesium diffusion extracellular to periplasm
   magnesium [extracellular space] ⇌ magnesium [periplasm]

646. magnesium transport via ABC system, periplasmatic
   ATP [cytosol] + H2O [cytosol] + magnesium [periplasm] → ADP [cytosol] + H+ [cytosol] + magnesium [cytosol] + phosphate [cytosol]

647. magnesium transport in/out via permease (no H+), periplasmatic
   magnesium [cytosol] ⇌ magnesium [periplasm]

648. Misonidazole Glucuronide diffusion extracellular to periplasm
   Misonidazole Glucuronide [extracellular space] ⇌ Misonidazole Glucuronide [periplasm]

649. Glucuronate transport in via proton symport Misonidazole Glucuronide, periplasmatic
   H+ [periplasm] + Misonidazole Glucuronide [periplasm] → H+ [cytosol] + Misonidazole Glucuronide [cytosol]

650. beta-glucuronidase reaction product export Misonidazole, periplasmatic
   Misonidazole [cytosol] → Misonidazole [periplasm]

651. Misonidazole diffusion extracellular to periplasm
   Misonidazole [extracellular space] ⇌ Misonidazole [periplasm]

652. Menaquinone Secretion/ Uptake (Menaquinone 8), periplasmatic
   Menaquinone 8 [cytosol] ⇌ Menaquinone 8 [periplasm]

653. Menaquinone 8 diffusion extracellular to periplasm
   Menaquinone 8 [extracellular space] ⇌ Menaquinone 8 [periplasm]

654. Mn2+ diffusion extracellular to periplasm
   Mn2+ [extracellular space] ⇌ Mn2+ [periplasm]

655. manganese transport in via proton symport, periplasmatic
   H+ [periplasm] + Mn2+ [periplasm] → H+ [cytosol] + Mn2+ [cytosol]

656. Menaquinone 7 secretion, periplasmatic
   Menaquinone 7 [cytosol] → Menaquinone 7 [periplasm]

657. Menaquinone 7 diffusion extracellular to periplasm
   Menaquinone 7 [extracellular space] ⇌ Menaquinone 7 [periplasm]

658. Morphine 3-Glucuronide diffusion extracellular to periplasm
   Morphine 3-Glucuronide [extracellular space] ⇌ Morphine 3-Glucuronide [periplasm]

659. Glucuronate transport in via proton symport Morphine 3-Glucuronide, periplasmatic
   H+ [periplasm] + Morphine 3-Glucuronide [periplasm] → H+ [cytosol] + Morphine 3-Glucuronide [cytosol]

660. Morphine 6-Glucuronide diffusion extracellular to periplasm
   Morphine 6-Glucuronide [extracellular space] ⇌ Morphine 6-Glucuronide [periplasm]

661. Glucuronate transport in via proton symport Morphine 6-Glucuronide, periplasmatic
   H+ [periplasm] + Morphine 6-Glucuronide [periplasm] → H+ [cytosol] + Morphine 6-Glucuronide [cytosol]

662. beta-glucuronidase reaction product export Morphine, periplasmatic
   Morphine [cytosol] → Morphine [periplasm]

663. Morphine diffusion extracellular to periplasm
   Morphine [extracellular space] ⇌ Morphine [periplasm]

664. Metronidazole Beta-D-Glucuronide diffusion extracellular to periplasm
   Metronidazole Beta-D-Glucuronide [extracellular space] ⇌ Metronidazole Beta-D-Glucuronide [periplasm]

665. Glucuronate transport in via proton symport Metronidazole Beta-D-Glucuronide, periplasmatic
   H+ [periplasm] + Metronidazole Beta-D-Glucuronide [periplasm] → H+ [cytosol] + Metronidazole Beta-D-Glucuronide [cytosol]

666. beta-glucuronidase reaction product export Metronidazole, periplasmatic
   Metronidazole [cytosol] → Metronidazole [periplasm]

667. Metronidazole diffusion extracellular to periplasm
   Metronidazole [extracellular space] ⇌ Metronidazole [periplasm]

668. Sodium diffusion extracellular to periplasm
   Sodium [extracellular space] ⇌ Sodium [periplasm]

669. Sodium Proton Antiporter (H:Na Is 1:1), periplasmatic
   H+ [periplasm] + Sodium [cytosol] ⇌ H+ [cytosol] + Sodium [periplasm]

670. Nitrosochloramphenicol diffusion extracellular to periplasm
   Nitrosochloramphenicol [extracellular space] ⇌ Nitrosochloramphenicol [periplasm]

671. Nitrosochloramphenicol transport, reversible, hypothetical reaction, periplasmatic
   Nitrosochloramphenicol [periplasm] ⇌ Nitrosochloramphenicol [cytosol]

672. Transport of Ammonium ion, periplasmatic
   Ammonium [periplasm] ⇌ Ammonium [cytosol]

673. Ammonium diffusion extracellular to periplasm
   Ammonium [extracellular space] ⇌ Ammonium [periplasm]

674. Nitrite diffusion extracellular to periplasm
   Nitrite [extracellular space] ⇌ Nitrite [periplasm]

675. L-Norvaline diffusion extracellular to periplasm
   L-Norvaline [extracellular space] ⇌ L-Norvaline [periplasm]

676. L-norvaline transport in via proton symport, periplasmatic
   H+ [periplasm] + L-Norvaline [periplasm] ⇌ H+ [cytosol] + L-Norvaline [cytosol]

677. Nisoldipine (M5) Glucuronide diffusion extracellular to periplasm
   Nisoldipine (M5) Glucuronide [extracellular space] ⇌ Nisoldipine (M5) Glucuronide [periplasm]

678. Glucuronate transport in via proton symport Nisoldipine (M5) Glucuronide, periplasmatic
   H+ [periplasm] + Nisoldipine (M5) Glucuronide [periplasm] → H+ [cytosol] + Nisoldipine (M5) Glucuronide [cytosol]

679. beta-glucuronidase reaction product export Nisoldipine (M5), periplasmatic
   Nisoldipine (M5) [cytosol] → Nisoldipine (M5) [periplasm]

680. Nisoldipine (M5) diffusion extracellular to periplasm
   Nisoldipine (M5) [extracellular space] ⇌ Nisoldipine (M5) [periplasm]

681. Norverapamil Glucuronide diffusion extracellular to periplasm
   Norverapamil Glucuronide [extracellular space] ⇌ Norverapamil Glucuronide [periplasm]

682. Glucuronate transport in via proton symport Norverapamil Glucuronide, periplasmatic
   H+ [periplasm] + Norverapamil Glucuronide [periplasm] → H+ [cytosol] + Norverapamil Glucuronide [cytosol]

683. Norverapamil diffusion extracellular to periplasm
   Norverapamil [extracellular space] ⇌ Norverapamil [periplasm]

684. Nitrazepam, Benzalin, Neozepam diffusion extracellular to periplasm
   Nitrazepam, Benzalin, Neozepam [extracellular space] ⇌ Nitrazepam, Benzalin, Neozepam [periplasm]

685. Nitrazepam transport, reversible, hypothetical reaction, periplasmatic
   Nitrazepam, Benzalin, Neozepam [periplasm] ⇌ Nitrazepam, Benzalin, Neozepam [cytosol]

686. N-Hydroxylated Phenacetin Glucuronide diffusion extracellular to periplasm
   N-Hydroxylated Phenacetin Glucuronide [extracellular space] ⇌ N-Hydroxylated Phenacetin Glucuronide [periplasm]

687. Glucuronate transport in via proton symport N-Hydroxylated Phenacetin Glucuronide, periplasmatic
   N-Hydroxylated Phenacetin Glucuronide [periplasm] + H+ [periplasm] → N-Hydroxylated Phenacetin Glucuronide [cytosol] + H+ [cytosol]

688. beta-glucuronidase reaction product export N-Hydroxylated Phenacetin, periplasmatic
   N-Hydroxylated Phenacetin [cytosol] → N-Hydroxylated Phenacetin [periplasm]

689. N-Hydroxylated Phenacetin diffusion extracellular to periplasm
   N-Hydroxylated Phenacetin [extracellular space] ⇌ N-Hydroxylated Phenacetin [periplasm]

690. O2 transport in via diffusion, periplasmatic
   O2 [periplasm] → O2 [cytosol]

691. O2 diffusion extracellular to periplasm
   O2 [extracellular space] ⇌ O2 [periplasm]

692. O-Desmethylepigalantamine Glucuronide diffusion extracellular to periplasm
   O-Desmethylepigalantamine Glucuronide [extracellular space] ⇌ O-Desmethylepigalantamine Glucuronide [periplasm]

693. Glucuronate transport in via proton symport O-Desmethylepigalantamine Glucuronide, periplasmatic
   H+ [periplasm] + O-Desmethylepigalantamine Glucuronide [periplasm] → H+ [cytosol] + O-Desmethylepigalantamine Glucuronide [cytosol]

694. beta-glucuronidase reaction product export O-Desmethylepigalantamine, periplasmatic
   O-Desmethylepigalantamine [cytosol] → O-Desmethylepigalantamine [periplasm]

695. O-Desmethylepigalantamine diffusion extracellular to periplasm
   O-Desmethylepigalantamine [extracellular space] ⇌ O-Desmethylepigalantamine [periplasm]

696. O-Desmethylgalantamine Glucuronide diffusion extracellular to periplasm
   O-Desmethylgalantamine Glucuronide [extracellular space] ⇌ O-Desmethylgalantamine Glucuronide [periplasm]

697. Glucuronate transport in via proton symport O-Desmethylgalantamine Glucuronide, periplasmatic
   H+ [periplasm] + O-Desmethylgalantamine Glucuronide [periplasm] → H+ [cytosol] + O-Desmethylgalantamine Glucuronide [cytosol]

698. beta-glucuronidase reaction product export O-Desmethylgalantamine, periplasmatic
   O-Desmethylgalantamine [cytosol] → O-Desmethylgalantamine [periplasm]

699. O-Desmethylgalantamine diffusion extracellular to periplasm
   O-Desmethylgalantamine [extracellular space] ⇌ O-Desmethylgalantamine [periplasm]

700. Etravarine Monohydroxylated Glucuronide (M7) diffusion extracellular to periplasm
   Etravarine Monohydroxylated Glucuronide (M7) [extracellular space] ⇌ Etravarine Monohydroxylated Glucuronide (M7) [periplasm]

701. Glucuronate transport in via proton symport Etravarine Monohydroxylated Glucuronide (M7), periplasmatic
   H+ [periplasm] + Etravarine Monohydroxylated Glucuronide (M7) [periplasm] → H+ [cytosol] + Etravarine Monohydroxylated Glucuronide (M7) [cytosol]

702. beta-glucuronidase reaction product export Etravarine Monohydroxylated (M1  M2  M3), periplasmatic
   Etravarine Monohydroxylated (M1, M2, M3) [cytosol] → Etravarine Monohydroxylated (M1, M2, M3) [periplasm]

703. Etravarine Monohydroxylated (M1, M2, M3) diffusion extracellular to periplasm
   Etravarine Monohydroxylated (M1, M2, M3) [extracellular space] ⇌ Etravarine Monohydroxylated (M1, M2, M3) [periplasm]

704. Phenobarbital O-Glucuronide diffusion extracellular to periplasm
   Phenobarbital O-Glucuronide [extracellular space] ⇌ Phenobarbital O-Glucuronide [periplasm]

705. Glucuronate transport in via proton symport Phenobarbital O-Glucuronide, periplasmatic
   H+ [periplasm] + Phenobarbital O-Glucuronide [periplasm] → H+ [cytosol] + Phenobarbital O-Glucuronide [cytosol]

706. beta-glucuronidase reaction product export P-Hydroxyphenobarbital, periplasmatic
   P-Hydroxyphenobarbital [cytosol] → P-Hydroxyphenobarbital [periplasm]

707. P-Hydroxyphenobarbital diffusion extracellular to periplasm
   P-Hydroxyphenobarbital [extracellular space] ⇌ P-Hydroxyphenobarbital [periplasm]

708. phenylacetate diffusion extracellular to periplasm
   phenylacetate [extracellular space] ⇌ phenylacetate [periplasm]

709. phenylacetate transport in via proton symporter, periplasmatic
   H+ [periplasm] + phenylacetate [periplasm] ⇌ H+ [cytosol] + phenylacetate [cytosol]

710. Lead diffusion extracellular to periplasm
   Lead [extracellular space] ⇌ Lead [periplasm]

711. Lead (Pb+2) ABC transporter, periplasmatic
   ATP [cytosol] + H2O [cytosol] + Lead [cytosol] → ADP [cytosol] + H+ [cytosol] + Lead [periplasm] + phosphate [cytosol]

712. p-Cresol diffusion extracellular to periplasm
   p-Cresol [extracellular space] ⇌ p-Cresol [periplasm]

713. p-cresol transport via proton symport, periplasmatic
   H+ [periplasm] + p-Cresol [periplasm] ⇌ H+ [cytosol] + p-Cresol [cytosol]

714. 2-phenylethanaminium diffusion extracellular to periplasm
   2-phenylethanamine [extracellular space] ⇌ 2-phenylethanamine [periplasm]

715. Phenylethylamine transport via proton symport, reversible, periplasmatic
   H+ [periplasm] + 2-phenylethanamine [periplasm] ⇌ H+ [cytosol] + 2-phenylethanamine [cytosol]

716. pectins diffusion extracellular to periplasm
   pectins [extracellular space] ⇌ pectins [periplasm]

717. Protoheme diffusion extracellular to periplasm
   Protoheme [extracellular space] ⇌ Protoheme [periplasm]

718. Heme transport via ABC system, periplasmatic
   ATP [cytosol] + H2O [cytosol] + Protoheme [periplasm] → ADP [cytosol] + H+ [cytosol] + Protoheme [cytosol] + phosphate [cytosol]

719. L-phenylalanine diffusion extracellular to periplasm
   L-phenylalanine [extracellular space] ⇌ L-phenylalanine [periplasm]

720. L-phenylalanine reversible transport via proton symport, periplasmatic
   H+ [periplasm] + L-phenylalanine [periplasm] ⇌ H+ [cytosol] + L-phenylalanine [cytosol]

721. 3-(3-Hydroxyphenyl)Propionate Glucuronide diffusion extracellular to periplasm
   3-(3-Hydroxyphenyl)Propionate Glucuronide [extracellular space] ⇌ 3-(3-Hydroxyphenyl)Propionate Glucuronide [periplasm]

722. Glucuronate transport in via proton symport 3-(3-Hydroxyphenyl)Propionate Glucuronide, periplasmatic
   H+ [periplasm] + 3-(3-Hydroxyphenyl)Propionate Glucuronide [periplasm] → H+ [cytosol] + 3-(3-Hydroxyphenyl)Propionate Glucuronide [cytosol]

723. beta-glucuronidase reaction product export 3-(3-hydroxyphenyl)propionate, periplasmatic
   p-hydroxyphenylpropionic acid [cytosol] → p-hydroxyphenylpropionic acid [periplasm]

724. p-hydroxyphenylpropionic acid diffusion extracellular to periplasm
   p-hydroxyphenylpropionic acid [extracellular space] ⇌ p-hydroxyphenylpropionic acid [periplasm]

725. Phenacetin Glucuronide diffusion extracellular to periplasm
   Phenacetin Glucuronide [extracellular space] ⇌ Phenacetin Glucuronide [periplasm]

726. Glucuronate transport in via proton symport Phenacetin Glucuronide, periplasmatic
   H+ [periplasm] + Phenacetin Glucuronide [periplasm] → H+ [cytosol] + Phenacetin Glucuronide [cytosol]

727. Pimelate diffusion extracellular to periplasm
   Pimelate [extracellular space] ⇌ Pimelate [periplasm]

728. pimelate transport via diffusion, reversible, periplasmatic
   Pimelate [periplasm] ⇌ Pimelate [cytosol]

729. phosphate transport via ABC system, periplasmatic
   ATP [cytosol] + H2O [cytosol] + phosphate [periplasm] → ADP [cytosol] + H+ [cytosol] + 2 phosphate [cytosol]

730. PIt6b irreversible, periplasmatic
   H+ [periplasm] + phosphate [periplasm] → H+ [cytosol] + phosphate [cytosol]

731. PIt7ir, periplasmatic
   3 Sodium [periplasm] + phosphate [periplasm] → 3 Sodium [cytosol] + phosphate [cytosol]

732. hydrogenphosphate diffusion extracellular to periplasm
   phosphate [extracellular space] ⇌ phosphate [periplasm]

733. Propionate transport via proton symport reversible, periplasmatic
   H+ [cytosol] + Propionate [cytosol] ⇌ H+ [periplasm] + Propionate [periplasm]

734. propionate diffusion extracellular to periplasm
   Propionate [extracellular space] ⇌ Propionate [periplasm]

735. Diphosphate export via proton symport, periplasmatic
   H+ [cytosol] + Diphosphate [cytosol] → H+ [periplasm] + Diphosphate [periplasm]

736. Diphosphate diffusion extracellular to periplasm
   Diphosphate [extracellular space] ⇌ Diphosphate [periplasm]

737. Probenecid Acyl Beta-D-Glucuronide diffusion extracellular to periplasm
   Probenecid Acyl Beta-D-Glucuronide [extracellular space] ⇌ Probenecid Acyl Beta-D-Glucuronide [periplasm]

738. Glucuronate transport in via proton symport Probenecid Acyl Beta-D-Glucuronide, periplasmatic
   H+ [periplasm] + Probenecid Acyl Beta-D-Glucuronide [periplasm] → H+ [cytosol] + Probenecid Acyl Beta-D-Glucuronide [cytosol]

739. beta-glucuronidase reaction product export Probenecid, periplasmatic
   Probenecid [cytosol] → Probenecid [periplasm]

740. Probenecid diffusion extracellular to periplasm
   Probenecid [extracellular space] ⇌ Probenecid [periplasm]

741. Prontosil Glucuronide diffusion extracellular to periplasm
   Prontosil Glucuronide [extracellular space] ⇌ Prontosil Glucuronide [periplasm]

742. Glucuronate transport in via proton symport Prontosil Glucuronide, periplasmatic
   H+ [periplasm] + Prontosil Glucuronide [periplasm] → H+ [cytosol] + Prontosil Glucuronide [cytosol]

743. beta-glucuronidase reaction product export Prontosil, periplasmatic
   Prontosil [cytosol] → Prontosil [periplasm]

744. Prontosil diffusion extracellular to periplasm
   Prontosil [extracellular space] ⇌ Prontosil [periplasm]

745. Propranolol Glucuronide diffusion extracellular to periplasm
   Propranolol Glucuronide [extracellular space] ⇌ Propranolol Glucuronide [periplasm]

746. Glucuronate transport in via proton symport Propranolol Glucuronide, periplasmatic
   H+ [periplasm] + Propranolol Glucuronide [periplasm] → H+ [cytosol] + Propranolol Glucuronide [cytosol]

747. beta-glucuronidase reaction product export Propranolol, periplasmatic
   Propranolol [cytosol] → Propranolol [periplasm]

748. Propranolol diffusion extracellular to periplasm
   Propranolol [extracellular space] ⇌ Propranolol [periplasm]

749. L-proline diffusion extracellular to periplasm
   L-proline [extracellular space] ⇌ L-proline [periplasm]

750. proline transporter, periplasmatic
   Sodium [periplasm] + L-proline [periplasm] ⇌ Sodium [cytosol] + L-proline [cytosol]

751. Paroxetine Mii Glucuronide diffusion extracellular to periplasm
   Paroxetine Mii Glucuronide [extracellular space] ⇌ Paroxetine Mii Glucuronide [periplasm]

752. Glucuronate transport in via proton symport Paroxetine Mii Glucuronide, periplasmatic
   H+ [periplasm] + Paroxetine Mii Glucuronide [periplasm] → H+ [cytosol] + Paroxetine Mii Glucuronide [cytosol]

753. beta-glucuronidase reaction product export Paroxetine Mii, periplasmatic
   Paroxetine Mii [cytosol] → Paroxetine Mii [periplasm]

754. Paroxetine Mii diffusion extracellular to periplasm
   Paroxetine Mii [extracellular space] ⇌ Paroxetine Mii [periplasm]

755. Paroxetine Mi Glucuronide diffusion extracellular to periplasm
   Paroxetine Mi Glucuronide [extracellular space] ⇌ Paroxetine Mi Glucuronide [periplasm]

756. Glucuronate transport in via proton symport Paroxetine Mi Glucuronide, periplasmatic
   H+ [periplasm] + Paroxetine Mi Glucuronide [periplasm] → H+ [cytosol] + Paroxetine Mi Glucuronide [cytosol]

757. beta-glucuronidase reaction product export Paroxetine Mi, periplasmatic
   Paroxetine Mi [cytosol] → Paroxetine Mi [periplasm]

758. Paroxetine Mi diffusion extracellular to periplasm
   Paroxetine Mi [extracellular space] ⇌ Paroxetine Mi [periplasm]

759. D-Psicose diffusion extracellular to periplasm
   D-Psicose [extracellular space] ⇌ D-Psicose [periplasm]

760. D-Psicose transport via ABC system, periplasmatic
   ATP [cytosol] + H2O [cytosol] + D-Psicose [periplasm] → ADP [cytosol] + H+ [cytosol] + phosphate [cytosol] + D-Psicose [cytosol]

761. Putrescine diffusion extracellular to periplasm
   Putrescine [extracellular space] ⇌ Putrescine [periplasm]

762. Putrescine-ABC transport, periplasmatic, EC 3.6.3.31
   ATP [cytosol] + H2O [cytosol] + Putrescine [periplasm] → ADP [cytosol] + H+ [cytosol] + phosphate [cytosol] + Putrescine [cytosol]

763. putrescine excretion (cytosol to extracellular), periplasmatic
   Putrescine [cytosol] → Putrescine [periplasm]

764. pitavastatin-glucuronide diffusion extracellular to periplasm
   pitavastatin-glucuronide [extracellular space] ⇌ pitavastatin-glucuronide [periplasm]

765. Glucuronate transport in via proton symport pitavastatin-glucuronide, periplasmatic
   H+ [periplasm] + pitavastatin-glucuronide [periplasm] → H+ [cytosol] + pitavastatin-glucuronide [cytosol]

766. beta-glucuronidase reaction product export pitavastatin, periplasmatic
   pitavastatin [cytosol] → pitavastatin [periplasm]

767. pitavastatin diffusion extracellular to periplasm
   pitavastatin [extracellular space] ⇌ pitavastatin [periplasm]

768. pullulan (n=1200 repeat units, alpha-1,4 and alph-1,6 bounds) diffusion extracellular to periplasm
   pullulan (n=1200 repeat units, alpha-1,4 and alph-1,6 bounds) [extracellular space] ⇌ pullulan (n=1200 repeat units, alpha-1,4 and alph-1,6 bounds) [periplasm]

769. pravastatin glucuronide diffusion extracellular to periplasm
   pravastatin glucuronide [extracellular space] ⇌ pravastatin glucuronide [periplasm]

770. Glucuronate transport in via proton symport pravastatin glucuronide, periplasmatic
   H+ [periplasm] + pravastatin glucuronide [periplasm] → H+ [cytosol] + pravastatin glucuronide [cytosol]

771. beta-glucuronidase reaction product export pravastatin, periplasmatic
   pravastatin [cytosol] → pravastatin [periplasm]

772. pravastatin diffusion extracellular to periplasm
   pravastatin [extracellular space] ⇌ pravastatin [periplasm]

773. pyruvate diffusion extracellular to periplasm
   Pyruvate [extracellular space] ⇌ Pyruvate [periplasm]

774. Lactam N-Glucuronide Of R406 diffusion extracellular to periplasm
   Lactam N-Glucuronide Of R406 [extracellular space] ⇌ Lactam N-Glucuronide Of R406 [periplasm]

775. Glucuronate transport in via proton symport Lactam N-Glucuronide Of R406, periplasmatic
   H+ [periplasm] + Lactam N-Glucuronide Of R406 [periplasm] → H+ [cytosol] + Lactam N-Glucuronide Of R406 [cytosol]

776. beta-glucuronidase reaction product export R406, periplasmatic
   R406 [cytosol] → R406 [periplasm]

777. R406 diffusion extracellular to periplasm
   R406 [extracellular space] ⇌ R406 [periplasm]

778. Glucuronide R529 diffusion extracellular to periplasm
   Glucuronide R529 [extracellular space] ⇌ Glucuronide R529 [periplasm]

779. Glucuronate transport in via proton symport Glucuronide R529, periplasmatic
   H+ [periplasm] + Glucuronide R529 [periplasm] → H+ [cytosol] + Glucuronide R529 [cytosol]

780. beta-glucuronidase reaction product export R529, periplasmatic
   R529 [cytosol] → R529 [periplasm]

781. R529 diffusion extracellular to periplasm
   R529 [extracellular space] ⇌ R529 [periplasm]

782. R788 (Fostamatinib) diffusion extracellular to periplasm
   R788 (Fostamatinib) [extracellular space] ⇌ R788 (Fostamatinib) [periplasm]

783. Raffinose diffusion extracellular to periplasm
   Raffinose [extracellular space] ⇌ Raffinose [periplasm]

784. raffinose transport via ABC system (import), periplasmatic
   ATP [cytosol] + H2O [cytosol] + Raffinose [periplasm] → ADP [cytosol] + H+ [cytosol] + phosphate [cytosol] + Raffinose [cytosol]

785. regorafenib-N-?î?Ö-glucuronide diffusion extracellular to periplasm
   regorafenib-N-ß-glucuronide [extracellular space] ⇌ regorafenib-N-ß-glucuronide [periplasm]

786. beta-glucuronidase reaction product export regorafenib, periplasmatic
   Regorafenib [cytosol] → Regorafenib [periplasm]

787. Regorafenib diffusion extracellular to periplasm
   Regorafenib [extracellular space] ⇌ Regorafenib [periplasm]

788. Repaglinide Acyl-Beta-D-Glucuronide diffusion extracellular to periplasm
   Repaglinide Acyl-Beta-D-Glucuronide [extracellular space] ⇌ Repaglinide Acyl-Beta-D-Glucuronide [periplasm]

789. Glucuronate transport in via proton symport Repaglinide Acyl-Beta-D-Glucuronide, periplasmatic
   H+ [periplasm] + Repaglinide Acyl-Beta-D-Glucuronide [periplasm] → H+ [cytosol] + Repaglinide Acyl-Beta-D-Glucuronide [cytosol]

790. beta-glucuronidase reaction product export Repaglinide, periplasmatic
   Repaglinide [cytosol] → Repaglinide [periplasm]

791. Repaglinide diffusion extracellular to periplasm
   Repaglinide [extracellular space] ⇌ Repaglinide [periplasm]

792. Wine rhamnogalacturonan II transport extracellular to periplasmatic
   Wine rhamnogalacturonan II, MW ~ 5-10 kDa, 37% galur, 16% rmn, 3% fuc-L, 11% arab-L, 6% gal, 5% glcur, 4% 2omfuc, 3% 2omxyl, 6% ... <Preview truncated at 128 characters> [extracellular space] ⇌ Wine rhamnogalacturonan II, MW ~ 5-10 kDa, 37% galur, 16% rmn, 3% fuc-L, 11% arab-L, 6% gal, 5% glcur, 4% 2omfuc, 3% 2omxyl, 6% ... <Preview truncated at 128 characters> [periplasm]

793. Potato rhamnogalacturonan I transport extracellular to periplasmatic
   Potato rhamnogalacturonan I, MW assumed ~200000, 62 galur, 20 rmn, 12 gal, 3 arab-L, 1 xyl-D (www.megazyme.com, PMID: 16661590) [extracellular space] ⇌ Potato rhamnogalacturonan I, MW assumed ~200000, 62 galur, 20 rmn, 12 gal, 3 arab-L, 1 xyl-D (www.megazyme.com, PMID: 16661590) [periplasm]

794. D-ribose diffusion extracellular to periplasm
   D-ribose [extracellular space] ⇌ D-ribose [periplasm]

795. D-ribose transport via ABC system, periplasmatic, EC 3.6.3.17
   ATP [cytosol] + H2O [cytosol] + D-ribose [periplasm] → ADP [cytosol] + H+ [cytosol] + phosphate [cytosol] + D-ribose [cytosol]

796. L-Rhamnose diffusion extracellular to periplasm
   L-Rhamnose [extracellular space] ⇌ L-Rhamnose [periplasm]

797. L-rhamnose transport via proton symport, periplasmatic
   H+ [periplasm] + L-Rhamnose [periplasm] ⇌ H+ [cytosol] + L-Rhamnose [cytosol]

798. SKF 104557 Carbamyl Glucuronide diffusion extracellular to periplasm
   SKF 104557 Carbamyl Glucuronide [extracellular space] ⇌ SKF 104557 Carbamyl Glucuronide [periplasm]

799. Glucuronate transport in via proton symport SKF 104557 Carbamyl Glucuronide, periplasmatic
   H+ [periplasm] + SKF 104557 Carbamyl Glucuronide [periplasm] → H+ [cytosol] + SKF 104557 Carbamyl Glucuronide [cytosol]

800. beta-glucuronidase reaction product export SKF 104557  (N-Despropyl Ropinirole), periplasmatic
   SKF 104557 (N-Despropyl Ropinirole) [cytosol] → SKF 104557 (N-Despropyl Ropinirole) [periplasm]